Drug metabolism - cytochrome P450 in Lacticaseibacillus paracasei
Subsystem of Lactobacillus paracasei strain L9 (Tjmoutinho/Lactobacillus), a genome-scale metabolic model of Lacticaseibacillus paracasei. It holds 3 reactions and 2 genes.
The model file names no subsystems; reactions are grouped by the subsystem or pathway that their identifiers have in BiGG, VMH, KEGG or MetaCyc, so a group may be only a fragment of its pathway.

1. 4-hydroxy-5-phenyltetrahydro-1,3-oxazin-2-one:NAD+ oxidoreductase, EC 1.1.1.1
   NAD + 4-Hydroxy-5-phenyltetrahydro-1,3-oxazin-2-one <=> NADH + H+ + 5-Phenyl-1,3-oxazinane-2,4-dione  (cytosol)
   Genes: 1597_._20_._peg_._2385 or 1597_._20_._peg_._868

2. alcophosphamide:NAD+ oxidoreductase, EC 1.1.1.1
   NADH + H+ + Aldophosphamide <=> NAD + Alcophosphamide  (cytosol)
   Genes: 1597_._20_._peg_._2385 or 1597_._20_._peg_._868

3. 2-phenyl-1,3-propanediol monocarbamate:NAD+ oxidoreductase, EC 1.1.1.1
   NAD + 2-Phenyl-1,3-propanediol monocarbamate <=> NADH + H+ + 3-Carbamoyl-2-phenylpropionaldehyde  (cytosol)
   Genes: 1597_._20_._peg_._2385 or 1597_._20_._peg_._868

Genes: 1597_._20_._peg_._2385, 1597_._20_._peg_._868